Cardiolipin Biosynthesis CL(18:1(9Z)/16:1(9Z)/22:6(4Z,7Z,10Z,13Z,16Z,19Z)/18:1(11Z)) (SMP0028950, PW029827)

Organism: Homo sapiens
Category: Metabolic

Summary:
Cardiolipin (CL) is an important component of the inner mitochondrial membrane where it constitutes about 20% of the total lipid composition. It is essential for the optimal function of numerous enzymes that are involved in mitochondrial energy metabolism. (Wikipedia) Cardiolipin biosynthesis occurs mainly in the mitochondria, but there also exists an alternative synthesis route for CDP-diacylglycerol that takes place in the endoplasmic reticulum. This second route may supplement this pathway. All membrane-localized enzymes are coloured dark green in the image. First, dihydroxyacetone phosphate (or glycerone phosphate) from glycolysis is used by the cytosolic enzyme glycerol-3-phosphate dehydrogenase [NAD(+)] to synthesize sn-glycerol 3-phosphate. Second, the mitochondrial outer membrane enzyme glycerol-3-phosphate acyltransferase esterifies an acyl-group to the sn-1 position of sn-glycerol 3-phosphate to form 1-acyl-sn-glycerol 3-phosphate (lysophosphatidic acid or LPA). Third, the enzyme 1-acyl-sn-glycerol-3-phosphate acyltransferase converts LPA into phosphatidic acid (PA or 1,2-diacyl-sn-glycerol 3-phosphate) by esterifying an acyl-group to the sn-2 position of the glycerol backbone. PA is then transferred to the inner mitochondrial membrane to continue cardiolipin synthesis. Fourth, magnesium-dependent phosphatidate cytidylyltransferase catalyzes the conversion of PA into CDP-diacylglycerol. Fifth, CDP-diacylglycerol--glycerol-3-phosphate 3-phosphatidyltransferase synthesizes phosphatidylglycerophosphate (PGP). Sixth, phosphatidylglycerophosphatase and protein-tyrosine phosphatase dephosphorylates PGP to form phosphatidylglycerol (PG). Last, cardiolipin synthase catalyzes the synthesis of cardiolipin by transferring a phosphatidyl group from a second CDP-diacylglycerol to PG. It requires a divalent metal cation cofactor.

Reactions:
1. NADH + Dihydroxyacetone phosphate + Hydrogen Ion => NAD + Glycerol 3-phosphate; enzyme: Glycerol-3-phosphate dehydrogenase [NAD(+)], cytoplasmic (GPD1)
2. Oleoyl-CoA + Glycerol 3-phosphate => Coenzyme A + LPA(18:1(9Z)/0:0); enzyme: Glycerol-3-phosphate acyltransferase 1, mitochondrial (GPAM)
3. LPA(18:1(9Z)/0:0) + Palmitoleyl-CoA => Coenzyme A + PA(18:1(9Z)/16:1(9Z)); enzyme: 1-acyl-sn-glycerol-3-phosphate acyltransferase epsilon (AGPAT5)
4. PA(18:1(9Z)/16:1(9Z)) + Cytidine triphosphate => CDP-DG(18:1(9Z)/16:1(9Z)) + Pyrophosphate; enzyme: Phosphatidate cytidylyltransferase 2 (CDS2); EC 2.7.7.41
5. CDP-DG(18:1(9Z)/16:1(9Z)) + Glycerol 3-phosphate => Cytidine monophosphate + PGP(18:1(9Z)/16:1(9Z)); enzyme: CDP-diacylglycerol--glycerol-3-phosphate 3-phosphatidyltransferase, mitochondrial (PGS1); EC 2.7.8.5
6. PGP(18:1(9Z)/16:1(9Z)) + Water => PG(18:1(9Z)/16:1(9Z)) + Phosphate; enzyme: Phosphatidylglycerophosphatase and protein-tyrosine phosphatase 1 (PTPMT1)
7. CDP-DG(22:6(4Z,7Z,10Z,13Z,16Z,19Z)/18:1(11Z)) + PG(18:1(9Z)/16:1(9Z)) => Cytidine monophosphate + CL(18:1(9Z)/16:1(9Z)/22:6(4Z,7Z,10Z,13Z,16Z,19Z)/18:1(11Z)); enzyme: Cardiolipin synthase (CRLS1)

Linked pathways:
Glycolysis via Dihydroxyacetone phosphate

Proteins:
Phosphatidate cytidylyltransferase 2 (CDS2, O95674); Cardiolipin synthase (CRLS1, Q9UJA2); CDP-diacylglycerol--glycerol-3-phosphate 3-phosphatidyltransferase, mitochondrial (PGS1, Q32NB8); Glycerol-3-phosphate acyltransferase 1, mitochondrial (GPAM, Q9HCL2); Glycerol-3-phosphate dehydrogenase [NAD(+)], cytoplasmic (GPD1, P21695); Phosphatidylglycerophosphatase and protein-tyrosine phosphatase 1 (PTPMT1, Q8WUK0); 1-acyl-sn-glycerol-3-phosphate acyltransferase epsilon (AGPAT5, Q9NUQ2)

Metabolites:
CDP-DG(18:1(9Z)/16:1(9Z)); CDP-DG(22:6(4Z,7Z,10Z,13Z,16Z,19Z)/18:1(11Z)); CL(18:1(9Z)/16:1(9Z)/22:6(4Z,7Z,10Z,13Z,16Z,19Z)/18:1(11Z)); Coenzyme A; Cytidine monophosphate; Cytidine triphosphate; Dihydroxyacetone phosphate; Glycerol 3-phosphate; Hydrogen Ion; LPA(18:1(9Z)/0:0); NAD; NADH; Oleoyl-CoA; PA(18:1(9Z)/16:1(9Z)); PG(18:1(9Z)/16:1(9Z)); PGP(18:1(9Z)/16:1(9Z)); Palmitoleyl-CoA; Phosphate; Pyrophosphate; Water

References:
PMID 16678169, PMID 21173190, PMID 22409430, PMID 18238778, PMID 16460752, PMID 24549054, PMID 7772607, PMID 14702039, PMID 17974005